A KEGG organism pathway
Organism: Shewanella xiamenensis (Prokaryotes > Bacteria > other Gammaproteobacteria > Shewanella) (part 2 of 3)
Genes are placed on KEGG's reference pathway by orthology. The organism may not use every step.

## Reaction sequence 15
8) Coproporphyrinogen III <=> Protoporphyrinogen IX. Coproporphyrinogen III + Oxygen <=> Protoporphyrinogen IX + 2 CO2 + 2 H2O (R03220, EC 1.3.3.3). Catalysed by coproporphyrinogen III oxidase: hemF (MKD32_00155). Alternatively: Coproporphyrinogen III + 2 S-Adenosyl-L-methionine <=> Protoporphyrinogen IX + 2 CO2 + 2 L-Methionine + 2 5'-Deoxyadenosine (R06895, EC 1.3.98.3). Catalysed by oxygen-independent coproporphyrinogen III oxidase: hemN (MKD32_20420).
9) Protoporphyrinogen IX <=> Protoporphyrin. Protoporphyrinogen IX + 3 Quinone <=> Protoporphyrin + 3 Hydroquinone (R09489, EC 1.3.5.3). Catalysed by menaquinone-dependent protoporphyrinogen oxidase: hemG (MKD32_00090), hemG (MKD32_00100), hemG (MKD32_04555).
10) Protoporphyrin <=> Heme. Protoporphyrin + Fe2+ <=> Heme + 2 H+ (R00310, EC 4.98.1.1). Catalysed by protoporphyrin/coproporphyrin ferrochelatase: hemH (MKD32_06230), hemH (MKD32_11905).

## Reaction sequence 16 (genes listed for only part of it)
1) D-Glyceraldehyde 3-phosphate + Pyruvate <=> 1-Deoxy-D-xylulose 5-phosphate. Pyruvate + D-Glyceraldehyde 3-phosphate <=> 1-Deoxy-D-xylulose 5-phosphate + CO2 (R05636, EC 2.2.1.7). Catalysed by 1-deoxy-D-xylulose-5-phosphate synthase: MKD32_06530, dxs (MKD32_14155).
2) 1-Deoxy-D-xylulose 5-phosphate <=> 2-C-Methyl-D-erythritol 4-phosphate. 2-C-Methyl-D-erythritol 4-phosphate + NADP+ <=> 1-Deoxy-D-xylulose 5-phosphate + NADPH + H+ (R05688, EC 1.1.1.267). Catalysed by 1-deoxy-D-xylulose-5-phosphate reductoisomerase: ispC (MKD32_13685).
3) 2-C-Methyl-D-erythritol 4-phosphate <=> 4-(Cytidine 5'-diphospho)-2-C-methyl-D-erythritol. 2-C-Methyl-D-erythritol 4-phosphate + CTP <=> 4-(Cytidine 5'-diphospho)-2-C-methyl-D-erythritol + Diphosphate (R05633, EC 2.7.7.60). Catalysed by 2-C-methyl-D-erythritol 4-phosphate cytidylyltransferase: ispD (MKD32_05560).
4) 4-(Cytidine 5'-diphospho)-2-C-methyl-D-erythritol <=> 2-Phospho-4-(cytidine 5'-diphospho)-2-C-methyl-D-erythritol. 4-(Cytidine 5'-diphospho)-2-C-methyl-D-erythritol + ATP <=> 2-Phospho-4-(cytidine 5'-diphospho)-2-C-methyl-D-erythritol + ADP (R05634, EC 2.7.1.148). Catalysed by 4-diphosphocytidyl-2-C-methyl-D-erythritol kinase: ispE (MKD32_04035).
5) 2-Phospho-4-(cytidine 5'-diphospho)-2-C-methyl-D-erythritol <=> 2-C-Methyl-D-erythritol 2,4-cyclodiphosphate. 2-Phospho-4-(cytidine 5'-diphospho)-2-C-methyl-D-erythritol <=> 2-C-Methyl-D-erythritol 2,4-cyclodiphosphate + CMP (R05637, EC 4.6.1.12). Catalysed by 2-C-methyl-D-erythritol 2,4-cyclodiphosphate synthase: ispF (MKD32_05565).
6) 2-C-Methyl-D-erythritol 2,4-cyclodiphosphate <=> 1-Hydroxy-2-methyl-2-butenyl 4-diphosphate. 2-C-Methyl-D-erythritol 2,4-cyclodiphosphate + 2 Reduced ferredoxin <=> 1-Hydroxy-2-methyl-2-butenyl 4-diphosphate + H2O + 2 Oxidized ferredoxin (R08689, EC 1.17.7.1). Catalysed by (E)-4-hydroxy-3-methylbut-2-enyl-diphosphate synthase: ispG (MKD32_06385). Alternatively: 1-Hydroxy-2-methyl-2-butenyl 4-diphosphate + H2O + Oxidized flavodoxin <=> 2-C-Methyl-D-erythritol 2,4-cyclodiphosphate + Reduced flavodoxin (R10859, EC 1.17.7.3). Catalysed by (E)-4-hydroxy-3-methylbut-2-enyl-diphosphate synthase: ispG.
7) 1-Hydroxy-2-methyl-2-butenyl 4-diphosphate <=> Isopentenyl diphosphate. 1-Hydroxy-2-methyl-2-butenyl 4-diphosphate + 2 Reduced ferredoxin + 2 H+ <=> Isopentenyl diphosphate + 2 Oxidized ferredoxin + H2O (R05884, EC 1.17.7.4). Catalysed by 4-hydroxy-3-methylbut-2-en-1-yl diphosphate reductase: ispH (MKD32_05225).
8) Isopentenyl diphosphate <=> Dimethylallyl diphosphate. Reaction R01123. No gene is listed for this step.

## Reaction sequence 17 (genes listed for only part of it)
1) L-Aspartate <=> 4-Phospho-L-aspartate. Reaction R00480 (lysC, MKD32_05615, thrA, MKD32_03150), as in step 1 of reaction sequence 10.
2) 4-Phospho-L-aspartate <=> L-Aspartate 4-semialdehyde. Reaction R02291 (MKD32_07460), as in step 2 of reaction sequence 10.
3) L-Aspartate 4-semialdehyde <=> (2S,4S)-4-Hydroxy-2,3,4,5-tetrahydrodipicolinate. L-Aspartate 4-semialdehyde + Pyruvate <=> (2S,4S)-4-Hydroxy-2,3,4,5-tetrahydrodipicolinate + H2O (R10147, EC 4.3.3.7). Catalysed by 4-hydroxy-tetrahydrodipicolinate synthase: dapA (MKD32_12550).
4) (2S,4S)-4-Hydroxy-2,3,4,5-tetrahydrodipicolinate <=> 2,3,4,5-Tetrahydrodipicolinate. 2,3,4,5-Tetrahydrodipicolinate + NAD+ + H2O <=> (2S,4S)-4-Hydroxy-2,3,4,5-tetrahydrodipicolinate + NADH + H+ (R04198, EC 1.17.1.8). Catalysed by 4-hydroxy-tetrahydrodipicolinate reductase: dapB (MKD32_15785). Alternatively: 2,3,4,5-Tetrahydrodipicolinate + NADP+ + H2O <=> (2S,4S)-4-Hydroxy-2,3,4,5-tetrahydrodipicolinate + NADPH + H+ (R04199, EC 1.17.1.8). Catalysed by 4-hydroxy-tetrahydrodipicolinate reductase: dapB.
5) 2,3,4,5-Tetrahydrodipicolinate <=> LL-2,6-Diaminoheptanedioate. Reaction R07613. No gene is listed for this step.
6) LL-2,6-Diaminoheptanedioate <=> meso-2,6-Diaminoheptanedioate (R02735, EC 5.1.1.7). Catalysed by diaminopimelate epimerase: dapF (MKD32_02180).
7) meso-2,6-Diaminoheptanedioate <=> L-Lysine. meso-2,6-Diaminoheptanedioate <=> L-Lysine + CO2 (R00451, EC 4.1.1.20). Catalysed by diaminopimelate decarboxylase: lysA (MKD32_02175).

## Reaction sequence 18 (genes listed for only part of it)
1) D-Ribulose 1,5-bisphosphate <=> 2-Phosphoglycolate + 3-Phospho-D-glycerate. Reaction R03140. No gene is listed for this step.
2) 2-Phosphoglycolate <=> Glycolate. 2-Phosphoglycolate + H2O <=> Glycolate + Orthophosphate (R01334, EC 3.1.3.18). Catalysed by phosphoglycolate phosphatase: MKD32_01385, MKD32_08390.
3) Glycolate + Oxygen <=> Glyoxylate + Hydrogen peroxide. Reaction R00475. No gene is listed for this step.
4) Hydrogen peroxide <=> Oxygen. 2 Hydrogen peroxide <=> Oxygen + 2 H2O (R00009, EC 1.11.1.6). Catalysed by catalase: katB (MKD32_04720), MKD32_13090.
5) From the product of step 3: Glyoxylate + L-Glutamate <=> 2-Oxoglutarate + Glycine. Glycine + 2-Oxoglutarate <=> Glyoxylate + L-Glutamate (R00372, EC 2.6.1.44). Catalysed by alanine-glyoxylate transaminase / serine-glyoxylate transaminase / serine-pyruvate transaminase: MKD32_02005.
Alternative to step 5: Glyoxylate => Glycine. L-Alanine + Glyoxylate <=> Pyruvate + Glycine (R00369, EC 2.6.1.44). Catalysed by alanine-glyoxylate transaminase / serine-glyoxylate transaminase / serine-pyruvate transaminase: MKD32_02005.
6) Glycine <=> L-Serine. 5,10-Methylenetetrahydrofolate + Glycine + H2O <=> Tetrahydrofolate + L-Serine (R00945, EC 2.1.2.1). Catalysed by glycine hydroxymethyltransferase: MKD32_05455.
7) L-Serine + Glyoxylate <=> Hydroxypyruvate + Glycine (R00588, EC 2.6.1.45). Catalysed by alanine-glyoxylate transaminase / serine-glyoxylate transaminase / serine-pyruvate transaminase: MKD32_02005.
8) Hydroxypyruvate <=> D-Glycerate. D-Glycerate + NAD+ <=> Hydroxypyruvate + NADH + H+ (R01388, EC 1.1.1.29). Catalysed by glycerate dehydrogenase: MKD32_04855.
9) D-Glycerate <=> 3-Phospho-D-glycerate. Reaction R01514. No gene is listed for this step.
10) From the product of step 7: Glycine <=> Ammonia. Glycine + Tetrahydrofolate + NAD+ <=> 5,10-Methylenetetrahydrofolate + Ammonia + CO2 + NADH + H+ (R01221, EC 1.4.1.27). Catalysed by glycine cleavage system P protein (glycine dehydrogenase): gcvP (MKD32_17395); dihydrolipoyl dehydrogenase: lpdA (MKD32_18805); glycine cleavage system T protein (aminomethyltransferase): gcvT (MKD32_17405); glycine cleavage system H protein: gcvH (MKD32_17400).

## Reaction sequence 19 (genes listed for only part of it)
1) L-Glutamyl-tRNA(Glu) <=> (S)-4-Amino-5-oxopentanoate. Reaction R04109 (hemA), as in step 2 of reaction sequence 15.
2) (S)-4-Amino-5-oxopentanoate <=> 5-Aminolevulinate. Reaction R02272 (hemL), as in step 3 of reaction sequence 15.
3) 5-Aminolevulinate <=> Porphobilinogen. Reaction R00036 (hemB), as in step 4 of reaction sequence 15.
4) Porphobilinogen <=> Hydroxymethylbilane. Reaction R00084 (hemC), as in step 5 of reaction sequence 15.
5) Hydroxymethylbilane <=> Uroporphyrinogen III. Reaction R03165 (MKD32_02150), as in step 6 of reaction sequence 15.
6) Uroporphyrinogen III <=> Precorrin 2. 2 S-Adenosyl-L-methionine + Uroporphyrinogen III <=> 2 S-Adenosyl-L-homocysteine + Precorrin 2 (R03194, EC 2.1.1.107). Catalysed by uroporphyrin-III C-methyltransferase: cobA (MKD32_04525); uroporphyrin-III C-methyltransferase: MKD32_02145.
7) Precorrin 2 <=> Sirohydrochlorin. Precorrin 2 + NAD+ <=> Sirohydrochlorin + NADH + H+ (R03947, EC 1.3.1.76). Catalysed by precorrin-2 dehydrogenase: MKD32_07285.
8) Sirohydrochlorin <=> Siroheme. Reaction R02864. No gene is listed for this step.

## Reaction sequence 20
1) L-Valine <=> 3-Methyl-2-oxobutanoic acid. Reaction R01214 (MKD32_19125), as in step 5 of reaction sequence 1.
2) 3-Methyl-2-oxobutanoic acid <=> 2-Dehydropantoate. 5,10-Methylenetetrahydrofolate + 3-Methyl-2-oxobutanoic acid + H2O <=> Tetrahydrofolate + 2-Dehydropantoate (R01226, EC 2.1.2.11). Catalysed by 3-methyl-2-oxobutanoate hydroxymethyltransferase: panB (MKD32_17005).
3) 2-Dehydropantoate <=> (R)-Pantoate. (R)-Pantoate + NADP+ <=> 2-Dehydropantoate + NADPH + H+ (R02472, EC 1.1.1.169). Catalysed by 2-dehydropantoate 2-reductase: MKD32_04125.
4) New starting compound: L-Aspartate <=> beta-Alanine. L-Aspartate <=> beta-Alanine + CO2 (R00489, EC 4.1.1.11). Catalysed by aspartate 1-decarboxylase: panP (MKD32_13105).
5) (R)-Pantoate + beta-Alanine <=> Pantothenate. ATP + (R)-Pantoate + beta-Alanine <=> AMP + Diphosphate + Pantothenate (R02473, EC 6.3.2.1). Catalysed by pantoate--beta-alanine ligase: panC (MKD32_17010).

## Reaction sequence 21 (genes listed for only part of it)
1) Ammonia <=> L-Glutamine. ATP + L-Glutamate + Ammonia <=> ADP + Orthophosphate + L-Glutamine (R00253, EC 6.3.1.2). Catalysed by glutamine synthetase: glnA (MKD32_01725), MKD32_15185.
2) L-Glutamine <=> Carbamoyl phosphate. 2 ATP + L-Glutamine + HCO3- + H2O <=> 2 ADP + Orthophosphate + L-Glutamate + Carbamoyl phosphate (R00575, EC 6.3.5.5). Catalysed by carbamoyl-phosphate synthase small subunit: carA (MKD32_15780).
3) Carbamoyl phosphate <=> L-Citrulline. Carbamoyl phosphate + L-Ornithine <=> Orthophosphate + L-Citrulline (R01398, EC 2.1.3.3). Catalysed by ornithine carbamoyltransferase: MKD32_01305.
4) L-Citrulline <=> N-(L-Arginino)succinate. ATP + L-Citrulline + L-Aspartate <=> AMP + Diphosphate + N-(L-Arginino)succinate (R01954, EC 6.3.4.5). Catalysed by argininosuccinate synthase: MKD32_01310.
5) N-(L-Arginino)succinate <=> L-Arginine. N-(L-Arginino)succinate <=> Fumarate + L-Arginine (R01086, EC 4.3.2.1). Catalysed by argininosuccinate lyase: argH (MKD32_01315).
6) L-Arginine <=> CO2 + Ammonia. Reaction R13308. No gene is listed for this step.

## Reaction sequence 22 (genes listed for only part of it)
1) D-Glucose 1-phosphate <=> ADP-glucose. ATP + D-Glucose 1-phosphate <=> Diphosphate + ADP-glucose (R00948, EC 2.7.7.27). Catalysed by glucose-1-phosphate adenylyltransferase: glgC (MKD32_14250).
2) ADP-glucose <=> Amylose. ADP-glucose + Amylose <=> ADP + Amylose (R02421, EC 2.4.1.21). Catalysed by starch synthase: MKD32_14245.
3) Amylose <=> Starch (R02110, EC 2.4.1.18). Catalysed by 1,4-alpha-glucan branching enzyme: glgB (MKD32_14265).
4) Starch <=> Maltodextrin. Starch + n H2O <=> (n+1) Maltodextrin (R11261, EC 3.2.1.68). Catalysed by isoamylase: glgX (MKD32_14260).
5) Maltodextrin <=> 1-alpha-D-[(1->4)-alpha-D-Glucosyl](n-1)-alpha-D-glucopyranoside. Reaction R01824. No gene is listed for this step.
6) 1-alpha-D-[(1->4)-alpha-D-Glucosyl](n-1)-alpha-D-glucopyranoside <=> alpha,alpha-Trehalose. Reaction R11256. No gene is listed for this step.

## Reaction sequence 23 (genes listed for only part of it)
1) Dimethylallyl diphosphate + Isopentenyl diphosphate <=> Geranyl diphosphate. Dimethylallyl diphosphate + Isopentenyl diphosphate <=> Diphosphate + Geranyl diphosphate (R01658, EC 2.5.1.1). Catalysed by farnesyl diphosphate synthase: ispA (MKD32_14150).
2) Geranyl diphosphate + Isopentenyl diphosphate <=> trans,trans-Farnesyl diphosphate. Geranyl diphosphate + Isopentenyl diphosphate <=> Diphosphate + trans,trans-Farnesyl diphosphate (R02003, EC 2.5.1.10). Catalysed by farnesyl diphosphate synthase: ispA.
3) trans,trans-Farnesyl diphosphate + Isopentenyl diphosphate <=> Geranylgeranyl diphosphate. Reaction R02061. No gene is listed for this step.

## Further reactions
3-Oxo-OPC8-CoA <=> OPC6-CoA. OPC6-CoA + Acetyl-CoA <=> CoA + 3-Oxo-OPC8-CoA (R07891, EC 2.3.1.16). Catalysed by acetyl-CoA acyltransferase: fadA (MKD32_00065), fadI (MKD32_07380).
3-Oxo-OPC6-CoA <=> OPC4-CoA. OPC4-CoA + Acetyl-CoA <=> CoA + 3-Oxo-OPC6-CoA (R07895, EC 2.3.1.16). Catalysed by acetyl-CoA acyltransferase: fadA, fadI.
3-Oxo-OPC4-CoA <=> (+)-7-Isojasmonic acid CoA. (+)-7-Isojasmonic acid CoA + Acetyl-CoA <=> CoA + 3-Oxo-OPC4-CoA (R07899, EC 2.3.1.16). Catalysed by acetyl-CoA acyltransferase: fadA, fadI.
Acetyl-CoA <=> Acetoacetyl-CoA. 2 Acetyl-CoA <=> CoA + Acetoacetyl-CoA (R00238, EC 2.3.1.16, 2.3.1.9). Catalysed by acetyl-CoA C-acetyltransferase: MKD32_13500; acetyl-CoA acyltransferase: fadA, fadI.
trans-Anhydromevalonate 5-phosphate <=> Isopentenyl phosphate. trans-Anhydromevalonate 5-phosphate <=> Isopentenyl phosphate + CO2 (R12895, EC 4.1.1.126). Catalysed by flavin prenyltransferase: MKD32_04185.
D-Mannose 6-phosphate <=> D-Mannose 1-phosphate (R01818, EC 5.4.2.8). Catalysed by phosphomannomutase: MKD32_06965, MKD32_13175.
D-Mannose 1-phosphate <=> GDP-mannose. GTP + D-Mannose 1-phosphate <=> Diphosphate + GDP-mannose (R00885, EC 2.7.7.13). Catalysed by mannose-1-phosphate guanylyltransferase: MKD32_06960.
Anthraniloyl-CoA <=> 2-Methylquinolin-4-ol. Anthraniloyl-CoA + 2 Malonyl-CoA <=> 2-Methylquinolin-4-ol + 3 CO2 + 3 CoA (R12049, EC 2.3.1.-). Catalysed by acyl carrier protein: MKD32_01920, MKD32_01925, acpP (MKD32_08430).
Indoleglycerol phosphate <=> Indole. Indoleglycerol phosphate <=> Indole + D-Glyceraldehyde 3-phosphate (R02340, EC 4.2.1.20). Catalysed by tryptophan synthase alpha chain: trpA; tryptophan synthase beta chain: trpB.
L-Methionine <=> S-Adenosyl-L-methionine. Orthophosphate + Diphosphate + S-Adenosyl-L-methionine <=> ATP + L-Methionine + H2O (R00177, EC 2.5.1.6). Catalysed by S-adenosylmethionine synthetase: metK (MKD32_16730).
L-Tryptophan <=> 7-Chloro-L-tryptophan. L-Tryptophan + FADH2 + Cl- + Oxygen + H+ <=> 7-Chloro-L-tryptophan + FAD + 2 H2O (R09570, EC 1.14.19.9). Catalysed by tryptophan 7-halogenase: MKD32_05290.
Prephenate <=> L-Arogenate. Oxaloacetate + L-Arogenate <=> L-Aspartate + Prephenate (R01731, EC 2.6.1.57). Catalysed by aromatic-amino-acid transaminase: MKD32_10370.
L-Arogenate <=> L-Phenylalanine. L-Arogenate <=> L-Phenylalanine + H2O + CO2 (R00691, EC 4.2.1.51). Catalysed by chorismate mutase / prephenate dehydratase: MKD32_14740.
Cadaverine => N-Hydroxycadaverine. Cadaverine + FADH2 + Oxygen <=> N-Hydroxycadaverine + FAD + H2O (R13598, EC 1.14.13.-). Catalysed by putrescine/cadaverine/1,3-diaminopropane N-hydroxylase: MKD32_07645.
L-Glutamate + L-Cysteine => gamma-L-Glutamyl-L-cysteine. ATP + L-Glutamate + L-Cysteine <=> ADP + Orthophosphate + gamma-L-Glutamyl-L-cysteine (R00894, EC 6.3.2.2). Catalysed by glutamate---cysteine ligase: gshA (MKD32_05090).
trans,trans-Farnesyl diphosphate <=> di-trans,poly-cis-Undecaprenyl diphosphate. trans,trans-Farnesyl diphosphate + 8 Isopentenyl diphosphate <=> di-trans,poly-cis-Undecaprenyl diphosphate + 8 Diphosphate (R06447, EC 2.5.1.31). Catalysed by undecaprenyl diphosphate synthase: uppS (MKD32_13695).
trans,trans-Farnesyl diphosphate <=> all-trans-Octaprenyl diphosphate. trans,trans-Farnesyl diphosphate + 5 Isopentenyl diphosphate <=> all-trans-Octaprenyl diphosphate + 5 Diphosphate (R09248, EC 2.5.1.90). Catalysed by octaprenyl-diphosphate synthase: ispB (MKD32_04760).
Acyl-carrier protein + Malonyl-CoA <=> Malonyl-[acyl-carrier protein]. Malonyl-CoA + Acyl-carrier protein <=> CoA + Malonyl-[acyl-carrier protein] (R01626, EC 2.3.1.39). Catalysed by [acyl-carrier-protein] S-malonyltransferase: fabD (MKD32_08420).
Acetyl-CoA <=> Malonyl-CoA. ATP + Acetyl-CoA + HCO3- <=> ADP + Orthophosphate + Malonyl-CoA (R00742, EC 6.4.1.2). Catalysed by acetyl-CoA carboxylase biotin carboxyl carrier protein: accB (MKD32_18440).
Acetate <=> Acetyl-CoA. ATP + Acetate + CoA <=> AMP + Diphosphate + Acetyl-CoA (R00235, EC 6.2.1.1). Catalysed by acetyl-CoA synthetase: acs (MKD32_08615).
Propanoyl-CoA + Acetyl-CoA <=> 2-Methylacetoacetyl-CoA. Propanoyl-CoA + Acetyl-CoA <=> CoA + 2-Methylacetoacetyl-CoA (R00927, EC 2.3.1.16). Catalysed by acetyl-CoA acyltransferase: fadA, fadI.
Acetaldehyde <=> Acetate. Acetaldehyde + NADP+ + H2O <=> Acetate + NADPH + H+ (R00711, EC 1.2.1.-). Catalysed by aldehyde dehydrogenase: MKD32_01490.
Malonyl-CoA <=> Dodecanoyl-[acyl-carrier protein]. Malonyl-CoA + Acetyl-CoA <=> Dodecanoyl-[acyl-carrier protein] (R11671). Catalysed by 3-oxoacyl-[acyl-carrier protein] reductase: MKD32_01855, MKD32_06535, MKD32_06910, fabG (MKD32_08425), MKD32_13470; [acyl-carrier-protein] S-malonyltransferase: fabD.
L-Aspartate <=> Oxaloacetate. L-Aspartate + 2-Oxoglutarate <=> Oxaloacetate + L-Glutamate (R00355, EC 2.6.1.1). Catalysed by aspartate aminotransferase: MKD32_09860.
Oxaloacetate <=> Phosphoenolpyruvate. ATP + Oxaloacetate <=> ADP + Phosphoenolpyruvate + CO2 (R00341, EC 4.1.1.49). Catalysed by phosphoenolpyruvate carboxykinase (ATP): MKD32_00785.
Pyruvate <=> Phosphoenolpyruvate. ATP + Pyruvate + H2O <=> AMP + Phosphoenolpyruvate + Orthophosphate (R00199, EC 2.7.9.2). Catalysed by pyruvate, water dikinase: ppsA (MKD32_08810).
Pyruvate <=> Phosphoenolpyruvate. ATP + Pyruvate <=> ADP + Phosphoenolpyruvate (R00200, EC 2.7.1.40). Catalysed by pyruvate kinase: pyk (MKD32_09485).
Pyruvate <=> Acetyl-CoA. Pyruvate + CoA + NAD+ <=> Acetyl-CoA + CO2 + NADH + H+ (R00209, EC 1.2.1.104). Catalysed by pyruvate dehydrogenase E1 component: MKD32_18815; dihydrolipoyl dehydrogenase: lpdA; pyruvate dehydrogenase E2 component (dihydrolipoyllysine-residue acetyltransferase): aceF (MKD32_18810).
4-Coumarate <=> 4-Hydroxystyrene. 4-Coumarate <=> 4-Hydroxystyrene + CO2 (R02952, EC 4.1.1.102). Catalysed by flavin prenyltransferase: MKD32_04185.
Sinapyl alcohol <=> Syringyl lignin (R03919, EC 1.11.1.21). Catalysed by catalase-peroxidase: katG (MKD32_01740), katG (MKD32_17660).
L-Tyrosine <=> 3-(4-Hydroxyphenyl)pyruvate. L-Tyrosine + 2-Oxoglutarate <=> 3-(4-Hydroxyphenyl)pyruvate + L-Glutamate (R00734, EC 2.6.1.1, 2.6.1.57, 2.6.1.9). Catalysed by aspartate aminotransferase: MKD32_09860; histidinol-phosphate aminotransferase: hisC; aromatic-amino-acid transaminase: MKD32_10370.
Coniferyl alcohol <=> Guaiacyl lignin (R02596, EC 1.11.1.21). Catalysed by catalase-peroxidase: katG.
4-Coumaryl alcohol <=> p-Hydroxyphenyl lignin (R04007, EC 1.11.1.21). Catalysed by catalase-peroxidase: katG.
Dimethylallyl diphosphate <=> tRNA containing 6-isopentenyladenosine. Dimethylallyl diphosphate + tRNA adenine <=> Diphosphate + tRNA containing 6-isopentenyladenosine (R01122, EC 2.5.1.75). Catalysed by tRNA dimethylallyltransferase: miaA (MKD32_17990).
Dimethylallyl diphosphate <=> 1-Hydroxy-2-methyl-2-butenyl 4-diphosphate. Dimethylallyl diphosphate + 2 Oxidized ferredoxin + H2O <=> 1-Hydroxy-2-methyl-2-butenyl 4-diphosphate + 2 Reduced ferredoxin + 2 H+ (R08210, EC 1.17.7.4). Catalysed by 4-hydroxy-3-methylbut-2-en-1-yl diphosphate reductase: ispH.
L-Valine <=> 3-Methyl-2-oxobutanoic acid. L-Valine + Pyruvate <=> 3-Methyl-2-oxobutanoic acid + L-Alanine (R01215, EC 2.6.1.66). Catalysed by alanine-synthesizing transaminase: MKD32_09525.
L-Valine <=> 3-Methyl-2-oxobutanoic acid. L-Valine + H2O + NAD+ <=> 3-Methyl-2-oxobutanoic acid + Ammonia + NADH + H+ (R01434, EC 1.4.1.9). Catalysed by leucine dehydrogenase: MKD32_08835.
L-Isoleucine <=> (S)-3-Methyl-2-oxopentanoic acid. L-Isoleucine + NAD+ + H2O <=> (S)-3-Methyl-2-oxopentanoic acid + Ammonia + NADH + H+ (R02196, EC 1.4.1.9). Catalysed by leucine dehydrogenase: MKD32_08835.
2-Oxoglutarate <=> Succinyl-CoA. 2-Oxoglutarate + CoA + NAD+ <=> Succinyl-CoA + CO2 + NADH + H+ (R08549, EC 1.2.1.105). Catalysed by 2-oxoglutarate dehydrogenase E1 component: sucA (MKD32_12325); dihydrolipoyl dehydrogenase: lpdA; 2-oxoglutarate dehydrogenase E2 component (dihydrolipoamide succinyltransferase): odhB (MKD32_12320).
L-Glutamate <=> 2-Oxoglutarate. 2 L-Glutamate + NADP+ <=> L-Glutamine + 2-Oxoglutarate + NADPH + H+ (R00114, EC 1.4.1.13). Catalysed by glutamate synthase (NADPH) large chain: gltB (MKD32_14955); glutamate synthase (NADPH) small chain: MKD32_14960.
L-Glutamate <=> L-Glutamyl 5-phosphate. ATP + L-Glutamate <=> ADP + L-Glutamyl 5-phosphate (R00239, EC 2.7.2.11). Catalysed by glutamate 5-kinase: proB (MKD32_15845), proB (MKD32_20120).
L-Glutamate <=> N-Acetyl-L-glutamate. Acetyl-CoA + L-Glutamate <=> CoA + N-Acetyl-L-glutamate (R00259, EC 2.3.1.1). Catalysed by amino-acid N-acetyltransferase: argA (MKD32_02365).
N-Acetyl-L-glutamate <=> N-Acetyl-L-glutamate 5-phosphate. ATP + N-Acetyl-L-glutamate <=> ADP + N-Acetyl-L-glutamate 5-phosphate (R02649, EC 2.7.2.8). Catalysed by acetylglutamate kinase: argB (MKD32_01300).
Uroporphyrinogen I <=> Coproporphyrinogen I. Uroporphyrinogen I <=> Coproporphyrinogen I + 4 CO2 (R04972, EC 4.1.1.37). Catalysed by uroporphyrinogen decarboxylase: hemE.
Heme <=> Heme O. Heme + H2O + trans,trans-Farnesyl diphosphate <=> Heme O + Diphosphate (R07411, EC 2.5.1.141). Catalysed by heme o synthase: cyoE (MKD32_19810), cyoE (MKD32_20005).
Heme O <=> Heme A. Heme O + H2O + 2 Acceptor <=> Heme A + 2 Reduced acceptor (R07412, EC 1.17.99.9). Catalysed by heme a synthase: MKD32_19805.
Heme <=> Biliverdin-IX-delta. Heme + 3 Reduced acceptor + 3 Oxygen <=> Biliverdin-IX-delta + CO + Fe2+ + 3 Acceptor + 3 H2O (R11816, EC 1.14.99.58). Catalysed by heme oxygenase (biliverdin-IX-beta and delta-forming): hutZ (MKD32_16060).
3-Phospho-D-glycerate <=> 3-Phospho-D-glyceroyl phosphate. ATP + 3-Phospho-D-glycerate <=> ADP + 3-Phospho-D-glyceroyl phosphate (R01512, EC 2.7.2.3). Catalysed by phosphoglycerate kinase: MKD32_16715.
3-Phospho-D-glycerate <=> 3-Phosphonooxypyruvate. 3-Phospho-D-glycerate + NAD+ <=> 3-Phosphonooxypyruvate + NADH + H+ (R01513, EC 1.1.1.95). Catalysed by D-3-phosphoglycerate dehydrogenase / 2-oxoglutarate reductase: serA (MKD32_17045).
L-Serine <=> Pyruvate. L-Serine <=> Pyruvate + Ammonia (R00220, EC 4.3.1.17, 4.3.1.19). Catalysed by L-serine dehydratase: MKD32_11015; threonine dehydratase: ilvA (MKD32_02000).
L-Serine <=> O-Phospho-L-serine. O-Phospho-L-serine + H2O <=> L-Serine + Orthophosphate (R00582, EC 3.1.3.3). Catalysed by phosphoserine phosphatase: serB (MKD32_15370).
O-Phospho-L-serine <=> 3-Phosphonooxypyruvate. O-Phospho-L-serine + 2-Oxoglutarate <=> 3-Phosphonooxypyruvate + L-Glutamate (R04173, EC 2.6.1.52). Catalysed by phosphoserine aminotransferase: serC (MKD32_09840).
L-Cystathionine <=> L-Homocysteine. L-Cystathionine + H2O <=> L-Homocysteine + Ammonia + Pyruvate (R01286, EC 4.4.1.13). Catalysed by cysteine-S-conjugate beta-lyase: MKD32_11310.
L-Homocysteine <=> L-Methionine. 5-Methyltetrahydrofolate + L-Homocysteine <=> Tetrahydrofolate + L-Methionine (R00946, EC 2.1.1.13). Catalysed by 5-methyltetrahydrofolate--homocysteine methyltransferase: metH (MKD32_16370).
2-(2'-Methylthio)ethylmalic acid <=> 3-(2'-Methylthio)ethylmalic acid (R08620, EC 4.2.1.170). Catalysed by 3-isopropylmalate/(R)-2-methylmalate dehydratase large subunit: leuC.
2-Oxo-5-methylthiopentanoic acid <=> Homomethionine. 2-Oxo-5-methylthiopentanoic acid + L-Amino acid <=> Homomethionine + 2-Oxo acid (R08622, EC 2.6.1.-). Catalysed by branched-chain amino acid aminotransferase: MKD32_19125.
L-Homocysteine <=> L-Methionine. 5-Methyltetrahydropteroyltri-L-glutamate + L-Homocysteine <=> Tetrahydropteroyltri-L-glutamate + L-Methionine (R04405, EC 2.1.1.14). Catalysed by 5-methyltetrahydropteroyltriglutamate--homocysteine methyltransferase: metE (MKD32_17230).
D-Glycerate <=> 2-Phospho-D-glycerate. D-Glycerate + ATP <=> 2-Phospho-D-glycerate + ADP (R08572, EC 2.7.1.165). Catalysed by glycerate 2-kinase: MKD32_13100.
2-Phospho-D-glycerate <=> Phosphoenolpyruvate. 2-Phospho-D-glycerate <=> Phosphoenolpyruvate + H2O (R00658, EC 4.2.1.11). Catalysed by enolase 1/2/3: eno (MKD32_05550).
2-Phospho-D-glycerate <=> 3-Phospho-D-glycerate (R01518, EC 5.4.2.12). Catalysed by 2,3-bisphosphoglycerate-independent phosphoglycerate mutase: gpmM (MKD32_00225).
Ammonia <=> L-Glutamine. L-Glutamine + H2O <=> L-Glutamate + Ammonia (R00256, EC 3.5.1.2, 6.3.5.5). Catalysed by glutaminase: glsB (MKD32_06160); carbamoyl-phosphate synthase small subunit: carA.
L-Proline <=> (S)-1-Pyrroline-5-carboxylate. L-Proline + NAD+ <=> (S)-1-Pyrroline-5-carboxylate + NADH + H+ (R01248, EC 1.5.1.2). Catalysed by pyrroline-5-carboxylate reductase: proC (MKD32_06205).
L-Proline <=> (S)-1-Pyrroline-5-carboxylate. L-Proline + NADP+ <=> (S)-1-Pyrroline-5-carboxylate + NADPH + H+ (R01251, EC 1.5.1.2). Catalysed by pyrroline-5-carboxylate reductase: proC.
L-Proline <=> (S)-1-Pyrroline-5-carboxylate. L-Proline + Quinone <=> (S)-1-Pyrroline-5-carboxylate + Hydroquinone (R01253, EC 1.5.5.2). Catalysed by RHH-type transcriptional regulator, proline utilization regulon repressor / proline dehydrogenase / delta 1-pyrroline-5-carboxylate dehydrogenase: putA (MKD32_04315).

This pathway is Biosynthesis of secondary metabolites - Shewanella xiamenensis.
KEGG pathway sxm01110
